Path2Models BMID000000140262: Alanine, aspartate and glutamate metabolism
Organism: Corynebacterium pseudotuberculosis 3/99-5
27 reactions and 39 genes.
The model assigns no subsystems; reactions are grouped by the KEGG pathway of their KEGG reaction, so a group may be only a fragment of its pathway. Arrows are two-way because the pipeline did not curate directions.

1. 5-phosphoribosylamine:diphosphate phospho-alpha-D-ribosyltransferase (glutamate-amidating), EC 2.4.2.14
   H2O + L-glutamine zwitterion + 5-phosphoribosyl diphosphate <=> diphosphate(3-) + 5-phosphonato-D-ribosylaminium(1-) + L-glutamate  (intracellular)
   Genes: Cp3995_1771 or MetaCyc_GJTM_1827_MONOMER

2. hydrogen-carbonate:L-glutamine amido-ligase (ADP-forming, carbamate-phosphorylating), EC 6.3.5.5
   H2O + 2 ATP + L-glutamine zwitterion + bicarbonate <=> 2 H(+) + carbamoyl phosphate(2-) + 2 ADP + L-glutamate + phosphate  (intracellular)
   Genes: Cp3995_1153 or Cp3995_1154 or MetaCyc_GJTM_1186_MONOMER or MetaCyc_GJTM_1187_MONOMER

3. carbamoyl-phosphate:L-aspartate carbamoyltransferase, EC 2.1.3.2
   H(+) + N-carbamoyl-L-aspartate(2-) + phosphate <=> carbamoyl phosphate(2-) + L-aspartate(1-)  (intracellular)
   Genes: Cp3995_1156 or MetaCyc_GJTM_1189_MONOMER

4. IMP:L-aspartate ligase (GDP-forming), EC 6.3.4.4
   H(+) + IMP(2-) + L-aspartate(1-) + GTP <=> 2 H(+) + GDP(2-) + N(6)-(1,2-dicarboxylatoethyl)-AMP(4-) + phosphate  (intracellular)
   Genes: Cp3995_1899 or MetaCyc_GJTM_1956_MONOMER

5. N6-(1,2-dicarboxyethyl)AMP AMP-lyase (fumarate-forming), EC 4.3.2.2
   AMP + fumarate(2-) <=> N(6)-(1,2-dicarboxylatoethyl)-AMP(4-)  (intracellular)
   Genes: Cp3995_1783 or MetaCyc_GJTM_1839_MONOMER

6. L-aspartate:L-glutamine amido-ligase (AMP-forming), EC 6.3.5.4
   H2O + ATP + L-glutamine zwitterion + L-aspartate(1-) <=> H(+) + diphosphate(3-) + AMP + L-asparagine zwitterion + L-glutamate  (intracellular)
   Genes: Cp3995_1466 or Cp3995_0371 or MetaCyc_GJTM_1504_MONOMER

7. L-Asparagine amidohydrolase, EC 3.5.1.1, 3.5.1.38, 3.5.5.4
   NH4(+) + L-aspartate(1-) <=> L-asparagine zwitterion + H2O  (intracellular)
   Genes: Cp3995_0371 or Cp3995_1466 or MetaCyc_GJTM_387_MONOMER

8. L-aspartate:ammonia ligase (AMP-forming), EC 6.3.1.1, 6.3.5.4
   H(+) + diphosphate(3-) + AMP + L-asparagine zwitterion <=> NH4(+) + ATP + L-aspartate(1-)  (intracellular)
   Genes: Cp3995_0371 or Cp3995_1466 or MetaCyc_GJTM_1504_MONOMER

9. L-Citrulline:L-aspartate ligase (AMP-forming), EC 6.3.4.5
   H(+) + diphosphate(3-) + AMP + (N(omega)-L-arginino)succinate(1-) <=> L-citrulline zwitterion + ATP + L-aspartate(1-)  (intracellular)
   Genes: Cp3995_0972 or MetaCyc_GJTM_1000_MONOMER

10. L-Aspartate ammonia-lyase, EC 3.5.1.38, 4.3.1.1
   NH4(+) + fumarate(2-) <=> L-aspartate(1-)  (intracellular)
   Genes: Cp3995_1066 or MetaCyc_GJTM_1098_MONOMER

11. L-alanine:oxaloacetate aminotransferase, EC 2.6.1.12
   pyruvate + L-aspartate(1-) <=> L-alanine zwitterion + oxaloacetate  (intracellular)
   Genes: Cp3995_1376 or Cp3995_1978

12. L-Alanine:2-oxoglutarate aminotransferase, EC 2.6.1.2
   pyruvate + L-glutamate <=> 2-oxoglutarate + L-alanine zwitterion  (intracellular)
   Genes: Cp3995_1978 or Cp3995_1376

13. L-Glutamate:NADP+ oxidoreductase (deaminating), EC 1.4.1.13, 1.4.1.2, 1.4.1.3, 1.4.1.4
   H2O + NADP(+) + L-glutamate <=> H(+) + NH4(+) + 2-oxoglutarate + NADPH  (intracellular)
   Genes: Cp3995_1377 or MetaCyc_GJTM_1415_MONOMER

14. L-glutamate:NAD+ oxidoreductase (deaminating), EC 1.4.1.2, 1.4.1.3, 1.4.1.4
   H2O + NAD(+) + L-glutamate <=> H(+) + NADH(2-) + NH4(+) + 2-oxoglutarate  (intracellular)
   Genes: Cp3995_1377

15. L-glutamate:NAD+ oxidoreductase (transaminating), EC 1.4.1.14
   H(+) + NADH(2-) + 2-oxoglutarate + L-glutamine zwitterion <=> NAD(+) + 2 L-glutamate  (intracellular)
   Genes: Cp3995_1377 or Cp3995_1466

16. L-Glutamate:ammonia ligase (ADP-forming), EC 6.3.1.2
   H(+) + L-glutamine zwitterion + ADP + phosphate <=> NH4(+) + ATP + L-glutamate  (intracellular)
   Genes: Cp3995_1484 or Cp3995_1524 or MetaCyc_GJTM_1522_MONOMER or MetaCyc_GJTM_1562_MONOMER

17. L-glutamine:D-fructose-6-phosphate isomerase (deaminating), EC 2.6.1.16
   L-glutamine zwitterion + beta-D-fructofuranose 6-phosphate(2-) <=> 2-ammonio-2-deoxy-D-glucopyranose 6-phosphate(1-) + L-glutamate  (intracellular)
   Genes: Cp3995_1550 or Cp3995_2125 or MetaCyc_GJTM_1591_MONOMER

18. L-Glutamine amidohydrolase, EC 1.4.1.13, 1.4.7.1, 3.5.1.2, 3.5.1.38, 4.3.3.6, 6.3.5.4, 6.3.5.5
   H2O + L-glutamine zwitterion <=> NH4(+) + L-glutamate  (intracellular)
   Genes: Cp3995_1484 or Cp3995_1524 or MetaCyc_GJTM_139_MONOMER or MetaCyc_GJTM_1186_MONOMER or MetaCyc_GJTM_1187_MONOMER or MetaCyc_GJTM_1504_MONOMER

19. L-Glutamate:NADP+ oxidoreductase (transaminating), EC 1.4.1.13
   H(+) + 2-oxoglutarate + L-glutamine zwitterion + NADPH <=> NADP(+) + 2 L-glutamate  (intracellular)
   Genes: Cp3995_1377 or Cp3995_1466

20. L-Aspartate:2-oxoglutarate aminotransferase, EC 2.6.1.1
   oxaloacetate + L-glutamate <=> 2-oxoglutarate + L-aspartate(1-)  (intracellular)
   Genes: Cp3995_1978 or MetaCyc_GJTM_154_MONOMER

21. 2-oxoglutaramate amidohydrolase, EC 3.5.1.-, 3.5.1.111, 3.5.1.3, 3.5.1.36
   H2O + 2-oxoglutaramate <=> NH4(+) + 2-oxoglutarate  (intracellular)

22. 4-aminobutanoate:2-oxoglutarate aminotransferase, EC 2.6.1.19
   4-oxobutanoate + L-glutamate <=> 4-aminobutanoate + 2-oxoglutarate  (intracellular)

23. L-Alanine:NAD+ oxidoreductase (deaminating), EC 1.4.1.1
   H2O + L-alanine zwitterion + NAD(+) <=> H(+) + NADH(2-) + NH4(+) + pyruvate  (intracellular)
   Genes: Cp3995_1376 or Cp3995_1978 or MetaCyc_GJTM_1414_MONOMER

24. Succinate-semialdehyde:NAD+ oxidoreductase, EC 1.2.1.16, 1.2.1.24
   2 H(+) + NADH(2-) + succinate(2-) <=> 4-oxobutanoate + H2O + NAD(+)  (intracellular)
   Genes: Cp3995_0650 or Cp3995_1986

25. Succinate-semialdehyde:NADP+ oxidoreductase, EC 1.2.1.16, 1.2.1.79
   2 H(+) + succinate(2-) + NADPH <=> 4-oxobutanoate + H2O + NADP(+)  (intracellular)
   Genes: Cp3995_0650 or Cp3995_1986 or MetaCyc_GJTM_671_MONOMER

26. L-Alanine:glyoxylate aminotransferase, EC 2.6.1.44
   pyruvate + glycine <=> L-alanine zwitterion + glyoxylate  (intracellular)
   Genes: Cp3995_1376 or Cp3995_1978

27. 2-(Nomega-L-arginino)succinate arginine-lyase (fumarate-forming), EC 4.3.2.1
   L-argininium(1+) + fumarate(2-) <=> (N(omega)-L-arginino)succinate(1-)  (intracellular)
   Genes: Cp3995_0973 or MetaCyc_GJTM_1001_MONOMER